# Vitamin B6 metabolism - Paraburkholderia sp. 22B1P
KEGG pathway pazz00750
Organism: Paraburkholderia sp. 22B1P (Prokaryotes > Bacteria > Betaproteobacteria > Paraburkholderia)
Projected from a reference pathway through KEGG orthologs, so not all of it need apply to this organism.
Only part of this genome's gene assignments is listed here.
Class: Metabolism > Metabolism of cofactors and vitamins

[Pyridoxal phosphate biosynthesis, erythrose-4P => pyridoxal-P (module M00124, partly present)]
1. D-Erythrose 4-phosphate <=> 4-Phospho-D-erythronate. Reaction R01825.
2. 4-Phospho-D-erythronate <=> 2-Oxo-3-hydroxy-4-phosphobutanoate. Reaction R04210.
3. 2-Oxo-3-hydroxy-4-phosphobutanoate <=> O-Phospho-4-hydroxy-L-threonine. O-Phospho-4-hydroxy-L-threonine + 2-Oxoglutarate <=> 2-Oxo-3-hydroxy-4-phosphobutanoate + L-Glutamate (R05085, EC 2.6.1.52). Catalysed by phosphoserine aminotransferase: serC (PBP221_07990).
4. O-Phospho-4-hydroxy-L-threonine => 2-Amino-3-oxo-4-phosphonooxybutyrate. O-Phospho-4-hydroxy-L-threonine + NAD+ <=> 2-Amino-3-oxo-4-phosphonooxybutyrate + NADH + H+ (R05681, EC 1.1.1.262). Catalysed by 4-hydroxythreonine-4-phosphate dehydrogenase: pdxA (PBP221_04140), PBP221_16010.
5. 2-Amino-3-oxo-4-phosphonooxybutyrate => 3-Amino-2-oxopropyl phosphate. 2-Amino-3-oxo-4-phosphonooxybutyrate <=> 3-Amino-2-oxopropyl phosphate + CO2 (R07406, EC 1.1.1.262). Catalysed by 4-hydroxythreonine-4-phosphate dehydrogenase: pdxA, PBP221_16010.
6. 3-Amino-2-oxopropyl phosphate => Pyridoxine phosphate. 3-Amino-2-oxopropyl phosphate + 1-Deoxy-D-xylulose 5-phosphate <=> Pyridoxine phosphate + Orthophosphate + 2 H2O (R05838, EC 2.6.99.2). Catalysed by pyridoxine 5-phosphate synthase: pdxJ (PBP221_09100).
7. Pyridoxine phosphate => Pyridoxal phosphate. Pyridoxine phosphate + Oxygen <=> Hydrogen peroxide + Pyridoxal phosphate (R00278, EC 1.4.3.5). Catalysed by pyridoxamine 5'-phosphate oxidase: pdxH (PBP221_05370).

[Further reactions]
O-Phospho-4-hydroxy-L-threonine => 4-Hydroxy-L-threonine. O-Phospho-4-hydroxy-L-threonine + H2O <=> 4-Hydroxy-L-threonine + Orthophosphate (R05086, EC 4.2.3.1). Catalysed by threonine synthase: thrC (PBP221_18320).
Pyridoxine <=> Pyridoxal. Pyridoxine + NADP+ <=> Pyridoxal + NADPH + H+ (R01708, EC 1.1.1.65). Catalysed by pyridoxine 4-dehydrogenase: PBP221_57690, PBP221_73120.
Pyridoxal => Pyridoxal phosphate. ATP + Pyridoxal <=> ADP + Pyridoxal phosphate (R00174, EC 2.7.1.35). Catalysed by pyridoxine kinase: pdxY (PBP221_20890).
Pyridoxal phosphate => Pyridoxal. Pyridoxal phosphate + H2O <=> Pyridoxal + Orthophosphate (R00173, EC 3.1.3.74). Catalysed by sugar-phosphatase / pyridoxal phosphatase: PBP221_31850.
Pyridoxine <=> Pyridoxal. Pyridoxine + Oxygen <=> Pyridoxal + Hydrogen peroxide (R01711, EC 1.4.3.5). Catalysed by pyridoxamine 5'-phosphate oxidase: pdxH.
Pyridoxine => Pyridoxine phosphate. ATP + Pyridoxine <=> ADP + Pyridoxine phosphate (R01909, EC 2.7.1.35). Catalysed by pyridoxine kinase: pdxY.
Pyridoxine phosphate => Pyridoxine. Pyridoxine + Orthophosphate <=> Pyridoxine phosphate + H2O (R01911, EC 3.1.3.74). Catalysed by sugar-phosphatase / pyridoxal phosphatase: PBP221_31850.
Pyridoxamine phosphate => Pyridoxal phosphate. Pyridoxamine phosphate + H2O + Oxygen <=> Pyridoxal phosphate + Ammonia + Hydrogen peroxide (R00277, EC 1.4.3.5). Catalysed by pyridoxamine 5'-phosphate oxidase: pdxH.
Pyridoxamine <=> Pyridoxal. Pyridoxamine + H2O + Oxygen <=> Pyridoxal + Ammonia + Hydrogen peroxide (R01710, EC 1.4.3.5). Catalysed by pyridoxamine 5'-phosphate oxidase: pdxH.
Pyridoxamine => Pyridoxamine phosphate. ATP + Pyridoxamine <=> ADP + Pyridoxamine phosphate (R02493, EC 2.7.1.35). Catalysed by pyridoxine kinase: pdxY.
